Folate Metabolism in an organism or community that the file does not name
Subsystem of NT5019 (franciscozorrilla/melanie_screen_GEMs), a genome-scale metabolic model of an organism or community that the file does not name. It holds 11 reactions and 8 genes.
The model file names no subsystems; reactions are grouped by the subsystem or pathway that their identifiers have in BiGG, VMH, KEGG or MetaCyc, so a group may be only a fragment of its pathway.

1. Formate-tetrahydrofolate ligase (FTHFLi), EC 6.3.4.3
   ATP + Formate + 5,6,7,8-Tetrahydrofolate -> 10-Formyltetrahydrofolate + ADP + Phosphate  (cytosol)
   Genes: NZ_CP085932_1_1421 or NZ_CP085932_1_2327

2. Methenyltetrahydrofolate cyclohydrolase (MTHFC), EC 3.5.4.9
   H2O + 5,10-Methenyltetrahydrofolate <-> 10-Formyltetrahydrofolate + H+  (cytosol)
   Genes: NZ_CP085932_1_1421 or NZ_CP085932_1_2327

3. Glycolaldehyde dehydrogenase (GCALDD), EC 1.2.1.21
   Glycolaldehyde + H2O + NAD+ -> Glycolate + 2 H+ + NADH  (cytosol)

4. 2-amino-4-hydroxy-6-hydroxymethyldihydropteridine diphosphokinase (HPPK)
   ATP + 2 Amino 4 hydroxy 6 hydroxymethyl 7 8 dihydropteridine -> AMP + H+ + 2 Amino 4 hydroxy 6 hydroxymethyl 7 8 dihydropteridine diphosphate C7H8N5O8P2  (cytosol)
   Genes: NZ_CP085932_1_2682

5. Dihydropteroate synthase (FOLD3), EC 2.5.1.15
   4-Aminobenzoate + 2 Amino 4 hydroxy 6 hydroxymethyl 7 8 dihydropteridine diphosphate C7H8N5O8P2 -> Dihydropteroate + Diphosphate  (cytosol)
   Genes: NZ_CP085932_1_194

6. Methylenetetrahydrofolate dehydrogenase (NADP) (MTHFD), EC 1.5.1.5
   5,10-Methylenetetrahydrofolate + NADP+ <-> 5,10-Methenyltetrahydrofolate + NADPH  (cytosol)
   Genes: NZ_CP085932_1_1421

7. Tetrahydrofolate aminomethyltransferase (THFAT), EC 2.1.2.10
   H2O + 5,10-Methenyltetrahydrofolate -> 5-Formyltetrahydrofolate + H+  (cytosol)
   Genes: NZ_CP085932_1_2310

8. Aminomethyltransferase (FOMETRi), EC 2.1.2.10
   5-Formyltetrahydrofolate + H+ -> H2O + 5,10-Methenyltetrahydrofolate  (cytosol)
   Genes: NZ_CP085932_1_2526

9. 5 10 methylenetetrahydrofolatereductase  NADPH (MTHFR3), EC 1.5.1.20
   2 H+ + 5,10-Methylenetetrahydrofolate + NADPH -> 5-Methyltetrahydrofolate + NADP+  (cytosol)
   Genes: NZ_CP085932_1_2757

10. Dihydrofolate reductase (DHFOR2)
   7,8-Dihydrofolate + NADP+ <-> NADPH + Folate  (cytosol)
   Genes: NZ_CP085932_1_2615

11. Folate reductase (FOLR2), EC 1.5.1.3
   NADPH + Folate -> 7,8-Dihydrofolate + NADP+  (cytosol)
   Genes: NZ_CP085932_1_2615